De Novo Triacylglycerol Biosynthesis TG(10:0/8:0/a-13:0) (SMP0031905, PW032804)

Organism: Homo sapiens
Category: Metabolic

Description:
A triglyceride (TG, triacylglycerol, TAG, or triacylglyceride) is an ester derived from glycerol and three fatty acids. Triglycerides are the main constituents of body fat in humans and other animals, as well as vegetable fat. They are also present in the blood to enable the bidirectional transference of adipose fat and blood glucose from the liver, and are a major component of human skin oils. (Wikipedia) De novo biosynthesis of triglycerides is also known as the phosphatidic acid pathway, and it is mainly associated with the liver and adipose tissue. All membrane-localized enzymes are coloured dark green in the image. First, dihydroxyacetone phosphate (or glycerone phosphate) from glycolysis is used by the cytosolic enzyme glycerol-3-phosphate dehydrogenase [NAD(+)] to synthesize sn-glycerol 3-phosphate. Second, the mitochondrial outer membrane enzyme glycerol-3-phosphate acyltransferase esterifies an acyl-group to the sn-1 position of sn-glycerol 3-phosphate to form 1-acyl-sn-glycerol 3-phosphate (lysophosphatidic acid or LPA). The next three steps are localized to the endoplasmic reticulum membrane. The enzyme 1-acyl-sn-glycerol-3-phosphate acyltransferase converts LPA into phosphatidic acid (1,2-diacyl-sn-glycerol 3-phosphate) by esterifying an acyl-group to the sn-2 position of the glycerol backbone. Next, magnesium-dependent phosphatidate phosphatase catalyzes the conversion of phosphatidic acid into diacylglycerol. Last, the enzyme diacylglycerol O-acyltransferase synthesizes triacylglycerol from diacylglycerol and a fatty acyl-CoA.

Reactions:
1. NADH + Dihydroxyacetone phosphate + Hydrogen Ion => NAD + Glycerol 3-phosphate; enzyme: Glycerol-3-phosphate dehydrogenase [NAD(+)], cytoplasmic (GPD1)
2. Decanoyl-CoA + Glycerol 3-phosphate => Coenzyme A + LPA(10:0/0:0); enzyme: Glycerol-3-phosphate acyltransferase 1, mitochondrial (GPAM)
3. LPA(10:0/0:0) + Octanoyl-CoA => Coenzyme A + PA(10:0/8:0); enzyme: 1-acyl-sn-glycerol-3-phosphate acyltransferase alpha (AGPAT1)
4. Water + PA(10:0/8:0) => DG(10:0/8:0/0:0) + Phosphate; enzyme: Phosphatidate phosphatase LPIN1 (LPIN1)
5. Anteisotridecanoyl-CoA + DG(10:0/8:0/0:0) => Coenzyme A + TG(10:0/8:0/a-13:0); enzyme: Diacylglycerol O-acyltransferase 1 (DGAT1)

Linked pathways:
Glycolysis via Dihydroxyacetone phosphate

Proteins:
Glycerol-3-phosphate acyltransferase 1, mitochondrial (GPAM, Q9HCL2); Glycerol-3-phosphate dehydrogenase [NAD(+)], cytoplasmic (GPD1, P21695); 1-acyl-sn-glycerol-3-phosphate acyltransferase alpha (AGPAT1, Q99943); Diacylglycerol O-acyltransferase 1 (DGAT1, O75907); Phosphatidate phosphatase LPIN1 (LPIN1, Q14693)

Metabolites:
Anteisotridecanoyl-CoA; Coenzyme A; DG(10:0/8:0/0:0); Decanoyl-CoA; Dihydroxyacetone phosphate; Glycerol 3-phosphate; Hydrogen Ion; LPA(10:0/0:0); NAD; NADH; Octanoyl-CoA; PA(10:0/8:0); Phosphate; TG(10:0/8:0/a-13:0); Water

References:
PMID 18238778, PMID 21873652, PMID 16214399, PMID 8944226, PMID 24549054, PMID 7772607, PMID 14702039, PMID 17974005